One subsystem of Gut microbiome atlas model msp_0446c, a genome-scale metabolic model of Oribacterium sinus (metagenomic species pangenome msp_0446c): 3 reactions.
The model file names no subsystems; reactions are grouped by the subsystem or pathway that their identifiers have in BiGG, VMH, KEGG or MetaCyc, so a group may be only a fragment of its pathway.

reaction | equation | compartment | EC | gene rule | PMID
Acetyl-CoA:orthophosphate acetyltransferase | Phosphate + Acetyl-CoA + H+ <-> CoA + Acetylphosphate | cytosol | 2.3.1.8 | - | -
ATP:acetate phosphotransferase | ADP + Acetylphosphate -> ATP + Acetate + H+ | cytosol | 2.7.2.1, 2.7.2.15 | - | -
rxn01758 | H2O + NAD + 3-Sulfinoalanine -> NADH + H+ + L-Cysteate | cytosol | - | - | -

Subsystem: Taurine and hypotaurine metabolism